Cardiolipin Biosynthesis CL(10:0/i-12:0/i-14:0/i-21:0) (SMP0180504, PW182196)

Organism: Homo sapiens
Category: Metabolic

Summary:
Cardiolipin (CL) is an important component of the inner mitochondrial membrane where it constitutes about 20% of the total lipid composition. It is essential for the optimal function of numerous enzymes that are involved in mitochondrial energy metabolism (Wikipedia). Cardiolipin biosynthesis occurs mainly in the mitochondria, but there also exists an alternative synthesis route for CDP-diacylglycerol that takes place in the endoplasmic reticulum. This second route may supplement this pathway. All membrane-localized enzymes are coloured dark green in the image. First, dihydroxyacetone phosphate (or glycerone phosphate) from glycolysis is used by the cytosolic enzyme glycerol-3-phosphate dehydrogenase [NAD(+)] to synthesize sn-glycerol 3-phosphate. Second, the mitochondrial outer membrane enzyme glycerol-3-phosphate acyltransferase esterifies an acyl-group to the sn-1 position of sn-glycerol 3-phosphate to form 1-acyl-sn-glycerol 3-phosphate (lysophosphatidic acid or LPA). Third, the enzyme 1-acyl-sn-glycerol-3-phosphate acyltransferase converts LPA into phosphatidic acid (PA or 1,2-diacyl-sn-glycerol 3-phosphate) by esterifying an acyl-group to the sn-2 position of the glycerol backbone. PA is then transferred to the inner mitochondrial membrane to continue cardiolipin synthesis. Fourth, magnesium-dependent phosphatidate cytidylyltransferase catalyzes the conversion of PA into CDP-diacylglycerol. Fifth, CDP-diacylglycerol--glycerol-3-phosphate 3-phosphatidyltransferase synthesizes phosphatidylglycerophosphate (PGP). Sixth, phosphatidylglycerophosphatase and protein-tyrosine phosphatase dephosphorylates PGP to form phosphatidylglycerol (PG). Last, cardiolipin synthase catalyzes the synthesis of cardiolipin by transferring a phosphatidyl group from a second CDP-diacylglycerol to PG. It requires a divalent metal cation cofactor.

Reactions among these elements:
1. Dihydroxyacetone phosphate + NADH => Glycerol 3-phosphate + NAD; enzyme: Glycerol-3-phosphate dehydrogenase [NAD(+)], cytoplasmic (GPD1)
2. Decanoyl-CoA + Glycerol 3-phosphate => Coenzyme A + LysoPA(10:0/0:0); enzyme: Glycerol-3-phosphate acyltransferase (GPAM), glycerol-3-phosphate acyltransferase
3. LysoPA(10:0/0:0) + Isododecanoyl-CoA => Coenzyme A + PA(10:0/i-12:0); enzyme: 1-Acyl-sn-glycerol-3-phosphate acyltransferase epsilon

Proteins:
Glycerol-3-phosphate dehydrogenase [NAD(+)], cytoplasmic (GPD1, P21695); 1-Acyl-sn-glycerol-3-phosphate acyltransferase epsilon (AGPAT5, Q9NUQ2); Phosphatidate cytidylyltransferase 2 (CDS2, O95674); CDP-diacylglycerol--glycerol-3-phosphate 3-phosphatidyltransferase, mitochondrial (PGS1, Q32NB8); Phosphatidylglycerophosphatase and protein-tyrosine phosphatase 1 (PTPMT1, Q8WUK0); Cardiolipin synthase (CRLS1, Q9UJA2); Glycerol-3-phosphate acyltransferase

Genes in the diagram:
GPAM

Metabolites:
CDP-DG(i-14:0/i-21:0); Coenzyme A; Cytidine monophosphate; Cytidine triphosphate; Decanoyl-CoA; Dihydroxyacetone phosphate; Glycerol 3-phosphate; Hydrogen Ion; Isododecanoyl-CoA; LysoPA(10:0/0:0); NAD; NADH; PA(10:0/i-12:0); PG(16:0/16:0); Phosphate; Pyrophosphate; Water

References:
PMID 16678169, PMID 21173190, PMID 22409430, PMID 16460752, PMID 24549054, PMID 7772607, PMID 14702039, PMID 17974005